Caprolactam degradation - Sphingobium sp. SYK-6
KEGG pathway ssy00930
Organism: Sphingobium sp. SYK-6 (Prokaryotes > Bacteria > Alphaproteobacteria > Sphingobium)
Derived from the reference map by orthology, which does not show that the pathway is active here.
Class: Metabolism > Xenobiotics biodegradation and metabolism

## Reactions
  epsilon-Caprolactone => 6-Hydroxyhexanoic acid. epsilon-Caprolactone + H2O <=> 6-Hydroxyhexanoic acid (R03751, EC 3.1.1.17, 3.1.1.83). Catalysed by gluconolactonase: SLG_04800; epsilon-lactone hydrolase: SLG_35930.
  5-Carboxy-2-pentenoyl-CoA => (3S)-3-Hydroxyadipyl-CoA. 5-Carboxy-2-pentenoyl-CoA + H2O <=> (3S)-3-Hydroxyadipyl-CoA (R06942, EC 4.2.1.17). Catalysed by enoyl-CoA hydratase: SLG_15980; 3-hydroxyacyl-CoA dehydrogenase / enoyl-CoA hydratase / 3-hydroxybutyryl-CoA epimerase: fadJ (SLG_21380).
  (3S)-3-Hydroxyadipyl-CoA => 3-Oxoadipyl-CoA. (3S)-3-Hydroxyadipyl-CoA + NAD+ <=> 3-Oxoadipyl-CoA + NADH + H+ (R06941, EC 1.1.1.35). Catalysed by 3-hydroxyacyl-CoA dehydrogenase / enoyl-CoA hydratase / 3-hydroxybutyryl-CoA epimerase: fadJ.
